Cardiolipin Biosynthesis CL(a-13:0/i-22:0/a-15:0/i-18:0)[rac] (SMP0530398)

Organism: Mus musculus
Category: Metabolite Pathway / Metabolic

Description:
Cardiolipin (CL) is an important component of the inner mitochondrial membrane where it constitutes about 20% of the total lipid composition. It is essential for the optimal function of numerous enzymes that are involved in mitochondrial energy metabolism (Wikipedia). Cardiolipin biosynthesis occurs mainly in the mitochondria, but there also exists an alternative synthesis route for CDP-diacylglycerol that takes place in the endoplasmic reticulum. This second route may supplement this pathway. All membrane-localized enzymes are coloured dark green in the image. First, dihydroxyacetone phosphate (or glycerone phosphate) from glycolysis is used by the cytosolic enzyme glycerol-3-phosphate dehydrogenase [NAD(+)] to synthesize sn-glycerol 3-phosphate. Second, the mitochondrial outer membrane enzyme glycerol-3-phosphate acyltransferase esterifies an acyl-group to the sn-1 position of sn-glycerol 3-phosphate to form 1-acyl-sn-glycerol 3-phosphate (lysophosphatidic acid or LPA). Third, the enzyme 1-acyl-sn-glycerol-3-phosphate acyltransferase converts LPA into phosphatidic acid (PA or 1,2-diacyl-sn-glycerol 3-phosphate) by esterifying an acyl-group to the sn-2 position of the glycerol backbone. PA is then transferred to the inner mitochondrial membrane to continue cardiolipin synthesis. Fourth, magnesium-dependent phosphatidate cytidylyltransferase catalyzes the conversion of PA into CDP-diacylglycerol. Fifth, CDP-diacylglycerol--glycerol-3-phosphate 3-phosphatidyltransferase synthesizes phosphatidylglycerophosphate (PGP). Sixth, phosphatidylglycerophosphatase and protein-tyrosine phosphatase dephosphorylates PGP to form phosphatidylglycerol (PG). Last, cardiolipin synthase catalyzes the synthesis of cardiolipin by transferring a phosphatidyl group from a second CDP-diacylglycerol to PG. It requires a divalent metal cation cofactor.

Proteins:
Glycerol-3-phosphate dehydrogenase [NAD(+)], cytoplasmic (Gpd1, P13707); Glycerol-3-phosphate dehydrogenase [NAD(+)], cytoplasmic (Gpd1, Q5DTS5); 1-Acyl-sn-glycerol-3-phosphate acyltransferase epsilon (Agpat5, Q9D1E8); 1-acyl-sn-glycerol-3-phosphate acyltransferase epsilon (Agpat5, Q8CGN6); Phosphatidate cytidylyltransferase 2 (Cds2, Q99L43); Phosphatidate cytidylyltransferase 2 (Cds2, Q6NSU1); CDP-diacylglycerol--glycerol-3-phosphate 3-phosphatidyltransferase, mitochondrial (Pgs1, Q8BHF7); CDP-diacylglycerol--glycerol-3-phosphate 3-phosphatidyltransferase, mitochondrial (Pgs1, Q8R4R7); Phosphatidylglycerophosphatase and protein-tyrosine phosphatase 1 (Ptpmt1, Q66GT5); Phosphatidylglycerophosphatase and protein-tyrosine phosphatase 1 (Ptpmt1, Q9D622); Glycerol-3-phosphate acyltransferase; Cardiolipin synthase

Genes in the diagram:
Gpam, Crls1

Metabolites:
Anteisotridecanoyl-CoA; CDP-DG(a-13:0/i-22:0); CDP-DG(a-15:0/i-18:0); Coenzyme A; Cytidine monophosphate; Cytidine triphosphate; Dihydroxyacetone phosphate; Glycerol 3-phosphate; Hydrogen Ion; Isodocosanoyl-CoA; LysoPA(a-13:0/0:0); NAD; NADH; PA(a-13:0/i-22:0); PG(16:0/16:0); PGP(a-13:0/i-22:0); Phosphate; Pyrophosphate; Water

Reactions among these elements:
1. Dihydroxyacetone phosphate + NADH => Glycerol 3-phosphate + NAD; enzyme: Glycerol-3-phosphate dehydrogenase [NAD(+)], cytoplasmic (Gpd1)
2. Anteisotridecanoyl-CoA + Glycerol 3-phosphate => Coenzyme A + LysoPA(a-13:0/0:0); enzyme: Glycerol-3-phosphate acyltransferase
3. LysoPA(a-13:0/0:0) + Isodocosanoyl-CoA => PA(a-13:0/i-22:0) + Coenzyme A; enzyme: 1-Acyl-sn-glycerol-3-phosphate acyltransferase epsilon
4. Cytidine triphosphate + PA(a-13:0/i-22:0) => Pyrophosphate + CDP-DG(a-13:0/i-22:0); enzyme: Phosphatidate cytidylyltransferase 2
5. CDP-DG(a-13:0/i-22:0) + Glycerol 3-phosphate => PGP(a-13:0/i-22:0) + Cytidine monophosphate; enzyme: CDP-diacylglycerol--glycerol-3-phosphate 3-phosphatidyltransferase, mitochondrial

References:
PMID 3027100, PMID 3755721, PMID 3015943, PMID 1721057, PMID 16682971, PMID 16141072